One subsystem of 1946109.0 (lanl/friendlyNets), a genome-scale metabolic model of Bifidobacterium sp. UBA6881: 8 reactions and 11 genes.
The model file names no subsystems; reactions are grouped by the subsystem or pathway that their identifiers have in BiGG, VMH, KEGG or MetaCyc, so a group may be only a fragment of its pathway.

reaction | equation | compartment | EC | gene rule | PMID
maltose glucohydrolase | Maltose + H2O => 2 D-Glucose | cytosol | 3.2.1.20 | WP_267450168.1 | -
Amylomaltase (maltotetraose) | Maltose + Maltotetraose <=> D-Glucose + Maltopentaose | cytosol | 2.4.1.25, 2.4.1.8, 3.2.1.20 | WP_267450899.1 | -
alpha,alpha-Trehalose:orthophosphate beta-D-glucosyltransferase | TRHL + Phosphate <=> beta-D-Glucose 1-phosphate + D-Glucose | cytosol | 2.4.1.64 | WP_267450937.1 and WP_267450937.1 | -
Maltose:phosphate 1-beta-D-glucosyltransferase | Phosphate + Maltose <=> D-Glucose + beta-D-Glucose 1-phosphate | cytosol | 2.4.1.8 | WP_267450896.1 or WP_267450937.1 | -
Amylomaltase (maltopentaose) | Maltose + Maltopentaose <=> Maltohexaose + D-Glucose | cytosol | 2.4.1.25, 2.4.1.8, 3.2.1.20 | WP_267450899.1 | -
Amylomaltase (maltotriose) | Maltose + Amylotriose <=> D-Glucose + Maltotetraose | cytosol | 2.4.1.25, 2.4.1.8, 3.2.1.20 | WP_267450899.1 | -
cellobiose:phosphate alpha-D-glucosyltransferase | Phosphate + CELB <=> D-Glucose + Glucose-1-phosphate | cytosol | 2.4.1.20 | WP_267450931.1 | -
cellobiose glucohydrolase | CELB + H2O => 2 D-Glucose | cytosol | 3.2.1.21, 3.2.1.74 | WP_267450083.1 or WP_267450933.1 or WP_267450917.1 or WP_267451149.1 or WP_220236579.1 or WP_267450436.1 | -

Subsystem: Starch and sucrose metabolism